Vitamins and Cofactor Biosynthesis in Parabacteroides goldsteinii DSM 19448 WAL 12034
Subsystem of EMBL GEMs Parabacteroides goldsteinii DSM 19448 WAL 12034, a genome-scale metabolic model of Parabacteroides goldsteinii DSM 19448 WAL 12034. It holds 6 reactions and 4 genes.
The model file names no subsystems; reactions are grouped by the subsystem or pathway that their identifiers have in BiGG, VMH, KEGG or MetaCyc, so a group may be only a fragment of its pathway.

1. Oxygen Independent coproporphyrinogen-III oxidase
   2 S-Adenosyl-L-methionine + Coproporphyrinogen III + 2 Nicotinamide adenine dinucleotide phosphate - reduced + 2 Ferredoxin (oxidized form 4:2) → 2 CO2 + 2 5'-Deoxyadenosine + 2 H+ + 2 L-Methionine + 2 Nicotinamide adenine dinucleotide phosphate + Protoporphyrinogen IX + 2 Ferredoxin (reduced form 4:2)  (cytosol)
   Genes: WP_046146393.1

2. Protoporphyrinogen oxidase (anaerobic, FAD)
   3 Flavin adenine dinucleotide oxidized + Protoporphyrinogen IX → 3 Flavin adenine dinucleotide reduced + Protoporphyrin  (cytosol)
   Genes: WP_046145186.1

3. Hydroxymethylpyrimidine kinase (CTP)
   4-Amino-5-hydroxymethyl-2-methylpyrimidine + CTP → 4-Amino-2-methyl-5-phosphomethylpyrimidine + CDP + H+  (cytosol)
   Genes: WP_046147095.1

4. Hydroxymethylpyrimidine kinase (UTP)
   4-Amino-5-hydroxymethyl-2-methylpyrimidine + UTP → 4-Amino-2-methyl-5-phosphomethylpyrimidine + H+ + UDP  (cytosol)
   Genes: WP_046147095.1

5. Hydroxymethylpyrimidine kinase (GTP)
   4-Amino-5-hydroxymethyl-2-methylpyrimidine + GTP → 4-Amino-2-methyl-5-phosphomethylpyrimidine + GDP + H+  (cytosol)
   Genes: WP_046147095.1

6. Phosphopantothenate-cysteine ligase, EC 6.3.2.5
   D-4'-Phosphopantothenate + CTP + L-Cysteine → N-((R)-4-Phosphopantothenoyl)-L-cysteine + CDP + H+ + Phosphate  (cytosol)
   Genes: WP_046147605.1

Genes: WP_046146393.1, WP_046147095.1, WP_046147605.1, WP_046145186.1